One subsystem of Model Exported from COBRA Toolbox (emilpaulitz/PCM), a genome-scale metabolic model of an organism or community that the file does not name: 8 reactions and 55 genes.

1. NADH:monodehydroascorbate oxidoreductase, EC 1.6.5.4
   NADH + H+, proton + 2 Monodehydroascorbate => NAD+ + 2 Ascorbate  (chloroplast)
   Genes: ATKyr_1_1G56880

2. L-ascorbate:hydrogen-peroxide oxidoreductase, EC 1.11.1.11
   Hydrogen peroxide + Ascorbate => 2 H2O, water + Dehydroascorbate  (chloroplast)
   Genes: ATKyr_1_1G69690 or ATKyr_1_4G16240

3. photosystem II, EC 1.10.3.9
   2 H2O, water [chloroplast] + 4 H+, proton [chloroplast] + 4 Photon [chloroplast] + 2 Plastoquinone-9 [chloroplast] => O2, oxygen [chloroplast] + 2 Plastoquinol-9 [chloroplast] + 4 H+, proton [thylakoidLumen]
   Genes: ((ATKyr_1_CG10140 or ATKyr_1_CG10730 or ATKyr_1_CG10970) and AtCg00070 and AtCg00080 and AtCg00220 and AtCg00270 and ATKyr_1_CG10300 and AtCg00300 and AtCg00550 and AtCg00560 and AtCg00570 and AtCg00580 and (ATKyr_1_CG10550 or ATKyr_1_CG10640) and AtCg00690 and AtCg00700 and AtCg00710 and ATKyr_1_1G15540 and ATKyr_1_1G42720 and ATKyr_1_1G60440 and ATKyr_1_1G71230 and ATKyr_1_2G15450 and ATKyr_1_2G31120 and ATKyr_1_3G30320 and (ATKyr_1_3G46090 or ATKyr_1_5G65200) and ATKyr_1_4G14320) or ((ATKyr_1_CG10140 or ATKyr_1_CG10730 or ATKyr_1_CG10970) and AtCg00070 and AtCg00080 and AtCg00220 and AtCg00270 and ATKyr_1_CG10300 and AtCg00300 and AtCg00550 and AtCg00560 and AtCg00570 and AtCg00580 and (ATKyr_1_CG10550 or ATKyr_1_CG10640) and AtCg00690 and AtCg00700 and AtCg00710 and ATKyr_1_1G15540 and ATKyr_1_1G42720 and ATKyr_1_1G60440 and ATKyr_1_1G71230 and ATKyr_1_2G15450 and ATKyr_1_2G31120 and ATKyr_1_3G30320 and (ATKyr_1_3G46090 or ATKyr_1_5G65200) and ATKyr_1_4G28660) or ((ATKyr_1_CG10140 or ATKyr_1_CG10730 or ATKyr_1_CG10970) and AtCg00070 and AtCg00080 and AtCg00220 and AtCg00270 and ATKyr_1_CG10300 and AtCg00300 and AtCg00550 and AtCg00560 and AtCg00570 and AtCg00580 and (ATKyr_1_CG10550 or ATKyr_1_CG10640) and AtCg00690 and AtCg00700 and AtCg00710 and ATKyr_1_1G15540 and ATKyr_1_1G42720 and ATKyr_1_1G60440 and ATKyr_1_1G71230 and ATKyr_1_2G15450 and ATKyr_1_2G31120 and ATKyr_1_3G30320 and ATKyr_1_4G14320 and (ATKyr_1_3G46090 or ATKyr_1_5G65200)) or ((ATKyr_1_CG10140 or ATKyr_1_CG10730 or ATKyr_1_CG10970) and AtCg00070 and AtCg00080 and AtCg00220 and AtCg00270 and ATKyr_1_CG10300 and AtCg00300 and AtCg00550 and AtCg00560 and AtCg00570 and AtCg00580 and (ATKyr_1_CG10550 or ATKyr_1_CG10640) and AtCg00690 and AtCg00700 and AtCg00710 and ATKyr_1_1G15540 and ATKyr_1_1G42720 and ATKyr_1_1G60440 and ATKyr_1_1G71230 and ATKyr_1_2G15450 and ATKyr_1_2G31120 and ATKyr_1_3G30320 and ATKyr_1_4G28660 and (ATKyr_1_3G46090 or ATKyr_1_5G65200))

4. superoxide:superoxide oxidoreductase, EC 1.15.1.1
   2 H+, proton + 2 Superoxide <=> O2, oxygen + Hydrogen peroxide  (chloroplast)
   Genes: ATKyr_1_2G28870

5. Mehler reaction, oxygen reduction from PSI, EC 1.97.1.12
   O2, oxygen + Reduced ferredoxin => Oxidized ferredoxin + Superoxide  (chloroplast)
   Genes: ((ATKyr_1_CG10210 or ATKyr_1_CG10320 or ATKyr_1_CG10420) and (ATKyr_1_CG10220 or ATKyr_1_CG10330 or ATKyr_1_CG10440) and AtCg00510 and AtCg00630 and AtCg01060 and (ATKyr_1_1G12040 or ATKyr_1_4G13240) and ATKyr_1_1G17200 and ATKyr_1_1G37080 and ATKyr_1_1G37990 and (ATKyr_1_1G47750 or ATKyr_1_3G25330) and ATKyr_1_1G51000 and ATKyr_1_2G21530 and ATKyr_1_2G47170 and ATKyr_1_4G19940 and ATKyr_1_5G62610) or ((ATKyr_1_CG10210 or ATKyr_1_CG10320 or ATKyr_1_CG10420) and (ATKyr_1_CG10220 or ATKyr_1_CG10330 or ATKyr_1_CG10440) and AtCg00510 and AtCg00630 and AtCg01060 and (ATKyr_1_1G12040 or ATKyr_1_4G13240) and ATKyr_1_1G17200 and ATKyr_1_1G37080 and ATKyr_1_1G37990 and ATKyr_1_1G51000 and ATKyr_1_2G21530 and ATKyr_1_2G47170 and (ATKyr_1_1G47750 or ATKyr_1_3G25330) and ATKyr_1_4G19940 and ATKyr_1_5G62610) or ((ATKyr_1_CG10210 or ATKyr_1_CG10320 or ATKyr_1_CG10420) and (ATKyr_1_CG10220 or ATKyr_1_CG10330 or ATKyr_1_CG10440) and AtCg00510 and AtCg00630 and AtCg01060 and (ATKyr_1_1G12040 or ATKyr_1_4G13240) and ATKyr_1_1G17200 and ATKyr_1_1G37080 and ATKyr_1_1G37990 and (ATKyr_1_1G47750 or ATKyr_1_3G25330) and ATKyr_1_1G51000 and ATKyr_1_2G47170 and ATKyr_1_4G19940 and ATKyr_1_4G36100 and ATKyr_1_5G62610) or ((ATKyr_1_CG10210 or ATKyr_1_CG10320 or ATKyr_1_CG10420) and (ATKyr_1_CG10220 or ATKyr_1_CG10330 or ATKyr_1_CG10440) and AtCg00510 and AtCg00630 and AtCg01060 and ATKyr_1_1G17200 and ATKyr_1_1G37080 and ATKyr_1_1G37990 and (ATKyr_1_1G47750 or ATKyr_1_3G25330) and ATKyr_1_1G51000 and ATKyr_1_2G21530 and ATKyr_1_2G47170 and (ATKyr_1_1G12040 or ATKyr_1_4G13240) and ATKyr_1_4G19940 and ATKyr_1_5G62610) or ((ATKyr_1_CG10210 or ATKyr_1_CG10320 or ATKyr_1_CG10420) and (ATKyr_1_CG10220 or ATKyr_1_CG10330 or ATKyr_1_CG10440) and AtCg00510 and AtCg00630 and AtCg01060 and (ATKyr_1_1G12040 or ATKyr_1_4G13240) and ATKyr_1_1G17200 and ATKyr_1_1G37080 and ATKyr_1_1G37990 and ATKyr_1_1G51000 and ATKyr_1_2G47170 and (ATKyr_1_1G47750 or ATKyr_1_3G25330) and ATKyr_1_4G19940 and ATKyr_1_4G36100 and ATKyr_1_5G62610) or ((ATKyr_1_CG10210 or ATKyr_1_CG10320 or ATKyr_1_CG10420) and (ATKyr_1_CG10220 or ATKyr_1_CG10330 or ATKyr_1_CG10440) and AtCg00510 and AtCg00630 and AtCg01060 and ATKyr_1_1G17200 and ATKyr_1_1G37080 and ATKyr_1_1G37990 and ATKyr_1_1G51000 and ATKyr_1_2G21530 and ATKyr_1_2G47170 and (ATKyr_1_1G47750 or ATKyr_1_3G25330) and (ATKyr_1_1G12040 or ATKyr_1_4G13240) and ATKyr_1_4G19940 and ATKyr_1_5G62610) or ((ATKyr_1_CG10210 or ATKyr_1_CG10320 or ATKyr_1_CG10420) and (ATKyr_1_CG10220 or ATKyr_1_CG10330 or ATKyr_1_CG10440) and AtCg00510 and AtCg00630 and AtCg01060 and ATKyr_1_1G17200 and ATKyr_1_1G37080 and ATKyr_1_1G37990 and (ATKyr_1_1G47750 or ATKyr_1_3G25330) and ATKyr_1_1G51000 and ATKyr_1_2G47170 and (ATKyr_1_1G12040 or ATKyr_1_4G13240) and ATKyr_1_4G19940 and ATKyr_1_4G36100 and ATKyr_1_5G62610) or ((ATKyr_1_CG10210 or ATKyr_1_CG10320 or ATKyr_1_CG10420) and (ATKyr_1_CG10220 or ATKyr_1_CG10330 or ATKyr_1_CG10440) and AtCg00510 and AtCg00630 and AtCg01060 and ATKyr_1_1G17200 and ATKyr_1_1G37080 and ATKyr_1_1G37990 and ATKyr_1_1G51000 and ATKyr_1_2G47170 and (ATKyr_1_1G47750 or ATKyr_1_3G25330) and (ATKyr_1_1G12040 or ATKyr_1_4G13240) and ATKyr_1_4G19940 and ATKyr_1_4G36100 and ATKyr_1_5G62610)

6. photosystem I, EC 1.97.1.12
   Oxidized ferredoxin + Photon + Reduced plastocyanin => Reduced ferredoxin + Oxidized plastocyanin  (chloroplast)
   Genes: ((ATKyr_1_CG10210 or ATKyr_1_CG10320 or ATKyr_1_CG10420) and (ATKyr_1_CG10220 or ATKyr_1_CG10330 or ATKyr_1_CG10440) and AtCg00510 and AtCg00630 and AtCg01060 and (ATKyr_1_1G12040 or ATKyr_1_4G13240) and ATKyr_1_1G17200 and ATKyr_1_1G37080 and ATKyr_1_1G37990 and (ATKyr_1_1G47750 or ATKyr_1_3G25330) and ATKyr_1_1G51000 and ATKyr_1_2G21530 and ATKyr_1_2G47170 and ATKyr_1_4G19940 and ATKyr_1_5G62610) or ((ATKyr_1_CG10210 or ATKyr_1_CG10320 or ATKyr_1_CG10420) and (ATKyr_1_CG10220 or ATKyr_1_CG10330 or ATKyr_1_CG10440) and AtCg00510 and AtCg00630 and AtCg01060 and (ATKyr_1_1G12040 or ATKyr_1_4G13240) and ATKyr_1_1G17200 and ATKyr_1_1G37080 and ATKyr_1_1G37990 and ATKyr_1_1G51000 and ATKyr_1_2G21530 and ATKyr_1_2G47170 and (ATKyr_1_1G47750 or ATKyr_1_3G25330) and ATKyr_1_4G19940 and ATKyr_1_5G62610) or ((ATKyr_1_CG10210 or ATKyr_1_CG10320 or ATKyr_1_CG10420) and (ATKyr_1_CG10220 or ATKyr_1_CG10330 or ATKyr_1_CG10440) and AtCg00510 and AtCg00630 and AtCg01060 and (ATKyr_1_1G12040 or ATKyr_1_4G13240) and ATKyr_1_1G17200 and ATKyr_1_1G37080 and ATKyr_1_1G37990 and (ATKyr_1_1G47750 or ATKyr_1_3G25330) and ATKyr_1_1G51000 and ATKyr_1_2G47170 and ATKyr_1_4G19940 and ATKyr_1_4G36100 and ATKyr_1_5G62610) or ((ATKyr_1_CG10210 or ATKyr_1_CG10320 or ATKyr_1_CG10420) and (ATKyr_1_CG10220 or ATKyr_1_CG10330 or ATKyr_1_CG10440) and AtCg00510 and AtCg00630 and AtCg01060 and ATKyr_1_1G17200 and ATKyr_1_1G37080 and ATKyr_1_1G37990 and (ATKyr_1_1G47750 or ATKyr_1_3G25330) and ATKyr_1_1G51000 and ATKyr_1_2G21530 and ATKyr_1_2G47170 and (ATKyr_1_1G12040 or ATKyr_1_4G13240) and ATKyr_1_4G19940 and ATKyr_1_5G62610) or ((ATKyr_1_CG10210 or ATKyr_1_CG10320 or ATKyr_1_CG10420) and (ATKyr_1_CG10220 or ATKyr_1_CG10330 or ATKyr_1_CG10440) and AtCg00510 and AtCg00630 and AtCg01060 and (ATKyr_1_1G12040 or ATKyr_1_4G13240) and ATKyr_1_1G17200 and ATKyr_1_1G37080 and ATKyr_1_1G37990 and ATKyr_1_1G51000 and ATKyr_1_2G47170 and (ATKyr_1_1G47750 or ATKyr_1_3G25330) and ATKyr_1_4G19940 and ATKyr_1_4G36100 and ATKyr_1_5G62610) or ((ATKyr_1_CG10210 or ATKyr_1_CG10320 or ATKyr_1_CG10420) and (ATKyr_1_CG10220 or ATKyr_1_CG10330 or ATKyr_1_CG10440) and AtCg00510 and AtCg00630 and AtCg01060 and ATKyr_1_1G17200 and ATKyr_1_1G37080 and ATKyr_1_1G37990 and ATKyr_1_1G51000 and ATKyr_1_2G21530 and ATKyr_1_2G47170 and (ATKyr_1_1G47750 or ATKyr_1_3G25330) and (ATKyr_1_1G12040 or ATKyr_1_4G13240) and ATKyr_1_4G19940 and ATKyr_1_5G62610) or ((ATKyr_1_CG10210 or ATKyr_1_CG10320 or ATKyr_1_CG10420) and (ATKyr_1_CG10220 or ATKyr_1_CG10330 or ATKyr_1_CG10440) and AtCg00510 and AtCg00630 and AtCg01060 and ATKyr_1_1G17200 and ATKyr_1_1G37080 and ATKyr_1_1G37990 and (ATKyr_1_1G47750 or ATKyr_1_3G25330) and ATKyr_1_1G51000 and ATKyr_1_2G47170 and (ATKyr_1_1G12040 or ATKyr_1_4G13240) and ATKyr_1_4G19940 and ATKyr_1_4G36100 and ATKyr_1_5G62610) or ((ATKyr_1_CG10210 or ATKyr_1_CG10320 or ATKyr_1_CG10420) and (ATKyr_1_CG10220 or ATKyr_1_CG10330 or ATKyr_1_CG10440) and AtCg00510 and AtCg00630 and AtCg01060 and ATKyr_1_1G17200 and ATKyr_1_1G37080 and ATKyr_1_1G37990 and ATKyr_1_1G51000 and ATKyr_1_2G47170 and (ATKyr_1_1G47750 or ATKyr_1_3G25330) and (ATKyr_1_1G12040 or ATKyr_1_4G13240) and ATKyr_1_4G19940 and ATKyr_1_4G36100 and ATKyr_1_5G62610)

7. rxn02280, EC 1.11.1.11
   2 Monodehydroascorbate <=> Ascorbate + Dehydroascorbate  (chloroplast)
   Genes: ATKyr_1_1G69690 or ATKyr_1_4G16240

8. L-ascorbate peroxidase, EC 1.11.1.11
   Hydrogen peroxide + 2 Ascorbate => 2 H2O, water + 2 Monodehydroascorbate  (chloroplast)
   Genes: ATKyr_1_1G69690 or ATKyr_1_4G16240

Genes: ATKyr_1_1G56880, ATKyr_1_2G28870, ATKyr_1_1G69690, ATKyr_1_4G16240, ATKyr_1_CG10210, ATKyr_1_CG10320, ATKyr_1_CG10420, ATKyr_1_CG10220, ATKyr_1_CG10330, ATKyr_1_CG10440, AtCg00510, AtCg00630, AtCg01060, ATKyr_1_1G12040, ATKyr_1_4G13240, ATKyr_1_1G17200, ATKyr_1_1G37080, ATKyr_1_1G37990, ATKyr_1_1G47750, ATKyr_1_3G25330, ATKyr_1_1G51000, ATKyr_1_2G21530, ATKyr_1_2G47170, ATKyr_1_4G19940, ATKyr_1_5G62610, ATKyr_1_4G36100, ATKyr_1_CG10140, ATKyr_1_CG10730, ATKyr_1_CG10970, AtCg00070, AtCg00080, AtCg00220, AtCg00270, ATKyr_1_CG10300, AtCg00300, AtCg00550, AtCg00560, AtCg00570, AtCg00580, ATKyr_1_CG10550, ATKyr_1_CG10640, AtCg00690, AtCg00700, AtCg00710, ATKyr_1_1G15540, ATKyr_1_1G42720, ATKyr_1_1G60440, ATKyr_1_1G71230, ATKyr_1_2G15450, ATKyr_1_2G31120, ATKyr_1_3G30320, ATKyr_1_3G46090, ATKyr_1_5G65200, ATKyr_1_4G14320, ATKyr_1_4G28660

Subsystem: Water-water cycle